Pathway: Cationic antimicrobial peptide (CAMP) resistance - Halomonas sp. H5
KEGG pathway hphz01503
Organism: Halomonas sp. H5 (Prokaryotes > Bacteria > other Gammaproteobacteria > Halomonas)
The steps and any description are KEGG's general ones. This genome's genes are matched to them by orthology.
Only part of this genome's gene assignments is listed here.
Class: Human Diseases > Drug resistance: antimicrobial

Cationic antimicrobial peptides (CAMPs) play an important role in host defense against microbial infection and are key components of the innate immune response. These are found among all classes of life ranging from prokaryotes to humans. In addition to the natural peptides, thousands of synthetic variants have been produced. CAMPs weaken the integrity of the bacterial inner and outer membranes and subsequently kill bacterial cells. On the other hand, bacteria have developed a number of mechanisms against CAMPs. These resistance mechanisms include decreased affinity to CAMPs by substitution of anionic cell surface constituents with cationic molecules; biosynthesis and crosslinking of cell envelope components; external trapping mechanisms that bind or neutralize the CAMPs by direct secretion of proteins, or the release of CAMPs binding molecules from the host cell surface; membrane efflux pumps; and production of peptidases.

## Interactions and regulation (reference wiring, genes placed by orthology)
lpxA activates KDO2-lipid A.

## Genes
lpxA (ACQ1W9_17210): UDP-N-acetylglucosamine acyltransferase [K00677; EC 2.3.1.129]
